FATTY ACID METABOLISM in an organism or community that the file does not name (part 1 of 7)
Subsystem of AUG15_reduced_model_CF_ZeLa_P8_Bio145 (LewisLabUCSD/iCHO3K), a genome-scale metabolic model of an organism or community that the file does not name. It holds 1278 reactions and 122 genes.

reaction | equation | compartment | EC | gene rule | PMID
3-hydroxyacyl-CoA dehydratase (n-C10:0) | (s)-3-hydroxydecanoyl-coa <=> h2o + trans-dec-2-enoyl-coa | mitochondrion | - | Ehhadh or Echs1 | -
Trans-Dec-2-Enoyl Coenzyme A Reductase | NADP+ + decanoyl-coa (n-c10:0coa) <=> H+ + NADPH + trans-dec-2-enoyl-coa | mitochondrion | - | Pecr or Mecr | -
3-hydroxyacyl-CoA dehydratase (n-3,C10:2) | h2o + 2-trans-7-cis-decadienoyl-coa <=> (S)-3-hydroxy-(7Z)-decanoyl-CoA | mitochondrion | - | Hadha | -
3-hydroxyacyl-CoA dehydrogenase (n-3,C10:2) | NAD+ + (S)-3-hydroxy-(7Z)-decanoyl-CoA => H+ + NADH + (S)-3-oxo-(7Z)-decanoyl-CoA | mitochondrion | - | Hadha | -
acetyl-CoA C-acyltransferase (n-3,C10:2) | CoA + (S)-3-oxo-(7Z)-decanoyl-CoA => acetyl-coa + 5-octenoyl coenzyme a | mitochondrion | - | Acaa2 or Hadhb | -
acetyl-CoA C-acyltransferase (n-7,C14:1) | CoA + 3-oxomyrist-7-enoyl coenzyme a <=> acetyl-coa + (5z)-dodecenoyl-coa | mitochondrion | - | Acaa2 or Hadhb | -
acetyl-CoA C-acyltransferase (n-9,C18:1) | CoA + 3-ketopalmitoleoyl-CoA <=> acetyl-coa + cis-7-tetradecenoyl-CoA | mitochondrion | - | Acaa2 or Hadhb | -
Acetyl Coenzyme A C-Acyltransferase | acetyl-coa + 4z,7z,10z-hexadecatrienoyl coenzyme a <=> CoA + 3-oxo-(6Z,9Z,12Z,15Z)-ocatadecatetraenoyl-CoA | mitochondrion | - | Acaa2 | -
acetyl-CoA C-acyltransferase (n-6,C18:3) | CoA + 3-oxo-(6Z,9Z,12Z,15Z)-ocatadecatetraenoyl-CoA => acetyl-coa + 4z,7z,10z-hexadecatrienoyl coenzyme a | mitochondrion | - | Acaa2 or Hadhb | -
acyl-CoA dehydrogenase (n-6,C16:3) | FAD + 4z,7z,10z-hexadecatrienoyl coenzyme a => FADH2 + (2Z,4Z,7Z,10Z)-hexadecatetraenoyl-CoA | mitochondrion | - | Acadl or Acadvl or Acad9 | -
2,4 Dienoyl-CoA reductase (n-6,C16:3) | H+ + NADPH + (2Z,4Z,7Z,10Z)-hexadecatetraenoyl-CoA <=> NADP+ + 3z,7z,10z-hexadecatrienoyl coenzyme a | mitochondrion | - | Decr1 | -
Dodecenoyl-CoA isomerase (n-6,C16:3) | trans,cis,cis-2,7,10-hexadecatrienoyl-coa <=> 3z,7z,10z-hexadecatrienoyl coenzyme a | mitochondrion | - | Eci2 or Eci1 | -
2, 4-Dienoyl Coenzyme A Reductase (NADPH) | H+ + NADPH + (2E,4Z,7Z,10Z)-hexadecatetraenoyl-CoA <=> NADP+ + 3z,7z,10z-hexadecatrienoyl coenzyme a | mitochondrion | - | Decr1 or Decr2 | -
Fatty Acid Beta Oxidation (C16:4->C16:3), Mitochondrial | H+ + NADPH + (2Z,4Z,7Z,10Z)-hexadecatetraenoyl-CoA => NADP+ + 3,7,10-hexadecatrienoyl coenzyme a | mitochondrion | - | Decr1 | -
Isomerization (C16:3), Mitochondrial | 3,7,10-hexadecatrienoyl coenzyme a => 2,7,10-hexadecatrienoyl coenzyme a | mitochondrion | - | Eci1 | -
Fatty Acid Beta Oxidation (C16:3->C14:2), Mitochondrial | h2o + CoA + NAD+ + 2,7,10-hexadecatrienoyl coenzyme a => acetyl-coa + H+ + NADH + cis,cis-myristo-5,8-dienoyl coenzyme a | mitochondrion | - | Hadha and Hadhb | -
Acetyl Coenzyme A C-Acyltransferase | CoA + 3-oxo-cis-8-tetradecenoyl coenzyme a <=> acetyl-coa + cis-6-dodecenoyl coenzyme a | mitochondrion | - | Acaa2 or Hadhb or Scp2 | -
Acyl Coenzyme A Oxidase | o2 + cis-6-dodecenoyl coenzyme a => hydrogen peroxide + (2-trans,6-cis)-dodeca-2,6-dienoyl-CoA | mitochondrion | - | Acox1 | -
Dodecenoyl-CoA isomerase (n-6,C14:2) | (2-trans,6-cis)-dodeca-2,6-dienoyl-CoA <=> cis,cis-3,6-dodecadienoyl coenzyme a | mitochondrion | - | Eci2 or Eci1 | -
Isomerization (C12:2), Mitochondrial | cis,cis-3,6-dodecadienoyl coenzyme a => 2,6-dodecadienoyl coenzyme a | mitochondrion | - | Eci1 | -
Fatty Acid Beta Oxidation (C12:2->C10:1), Mitochondrial | h2o + CoA + NAD+ + 2,6-dodecadienoyl coenzyme a => acetyl-coa + H+ + NADH + 4-cis-decenoyl-coa (c10:1 fatty acyl-coa, derived from c18:2) | mitochondrion | - | (Echs1 or Hadh) and Hadha and (Acaa2 or Hadhb) | -
Acetyl Coenzyme A C-Acyltransferase | CoA + 3-oxo-4(r),8-dimethyl-nonanoyl-coa <=> acetyl-coa + 2(r),6-dimethyl-heptanoyl coenzyme a | mitochondrion | - | Acaa2 or Hadhb or Scp2 | -
Alpha-Methylacyl Coenzyme A Racemase | 2(s),6-dimethyl-heptanoyl coenzyme a <=> 2(r),6-dimethyl-heptanoyl coenzyme a | mitochondrion | - | LOC100758278 | -
Acetyl Coenzyme A C-Acyltransferase | CoA + 3-oxo-4-methyl-pentanoyl coenzyme a <=> acetyl-coa + isobutyryl-coa | mitochondrion | - | Acaa2 or Hadhb or Scp2 | -
Beta oxidation of fatty acid | h2o + CoA + NAD+ + NADPH + FAD + 4-cis-decenoyl-coa (c10:1 fatty acyl-coa, derived from c18:2) => acetyl-coa + NADH + NADP+ + FADH2 + octanoyl-coa (n-c8:0coa) | mitochondrion | - | Acadm or Acadl or (Acadvl and Hadha and Hadhb and Decr1 and Eci1) or LOC100773350 or Eci2 | -
Trans-2-enoyl-CoA reductase (NADPH) (C8:0) | H+ + NADPH + (2e)-octenoyl coenzyme a <=> NADP+ + octanoyl-coa (n-c8:0coa) | mitochondrion | 1.3.1.38, 1.3.1.8 | Mecr | -
mitochondrial acyl-CoA thioesterase (C8:0) | h2o + octanoyl-coa (n-c8:0coa) => CoA + H+ + octanoate (n-c8:0) | mitochondrion | - | Acot7 or Them4 or Acot13 | -
fatty-acid--CoA ligase (n-C8:0), mitochondrial | CoA + atp c10h12n5o13p3 + octanoate (n-c8:0) => amp c10h12n5o7p + diphosphate + octanoyl-coa (n-c8:0coa) | mitochondrion | - | LOC100767739 or LOC100767354 or Acsm3 or Acsf2 | -
Fatty Acid Beta Oxidation (C8->C6), Mitochondrial | h2o + CoA + NAD+ + FAD + octanoyl-coa (n-c8:0coa) => acetyl-coa + H+ + NADH + FADH2 + hexanoyl-coa (n-c6:0coa) | mitochondrion | - | Acadm and Echs1 and Hadh and Acaa2 | -
Transport of Hexanoyl Coenzyme A (N-C6:0CoA) from Mitochondria into Cytosol | hexanoyl-coa (n-c6:0coa) [mitochondrion] => hexanoyl coenzyme a (n-c6:0coenzyme a) [cytosol] | several | - | Dbi | -
Production of Hexanoylcarnitine | hexanoyl coenzyme a (n-c6:0coenzyme a) + l-carnitine <=> CoA + hexanoyl carnitine | cytosol | - | Cpt1a or Cpt1b or Cpt1c | -
acyl-CoA dehydrogenase (n-C6:0) | FAD + hexanoyl-coa (n-c6:0coa) => FADH2 + trans-hex-2-enoyl-coa | mitochondrion | - | Acads or Acadm or Acadsb or Acadl | -
3-hydroxyacyl-CoA dehydratase (n-C6:0) | h2o + trans-hex-2-enoyl-coa <=> (S)-3-Hydroxyhexanoyl-CoA | mitochondrion | - | Hadha | -
3-hydroxyacyl-CoA dehydrogenase (n-C6:0) | NAD+ + (S)-3-Hydroxyhexanoyl-CoA => H+ + NADH + 3-oxohexanoyl-coa | mitochondrion | - | Hadha or Ehhadh or Hadh or Hsd17b10 or Hadhb | -
acetyl-CoA C-acyltransferase (n-C6:0) | CoA + 3-oxohexanoyl-coa => acetyl-coa + butanoyl-coa | mitochondrion | - | Acaa2 or Hadhb or Scp2 | -
Dodecenoyl-CoA isomerase (n-3,C8:1) | trans-hex-2-enoyl-coa <=> 3-hexenoyl coenzyme a | mitochondrion | - | Eci2 or Eci1 | -
Beta oxidation of fatty acid | h2o + CoA + NAD+ + 3-hexenoyl coenzyme a => acetyl-coa + H+ + NADH + butanoyl-coa | mitochondrion | - | (Eci1 or LOC100773350 or Eci2) and Hadha and Hadhb | -
Trans-Hex-2-Enoyl Coenzyme A Reductase | H+ + NADPH + trans-hex-2-enoyl-coa <=> NADP+ + hexanoyl-coa (n-c6:0coa) | mitochondrion | - | Pecr or Mecr | -
Acyl-CoA Oxidase | ubiquinone-10 + hexanoyl-coa (n-c6:0coa) <=> ubiquinol-10 + trans-hex-2-enoyl-coa | mitochondrion | - | Acox3 or Acox1 | -
acyl-CoA dehydrogenase (n-C8:0) | FAD + octanoyl-coa (n-c8:0coa) => FADH2 + (2e)-octenoyl coenzyme a | mitochondrion | - | Acadm or Acadl | -
Trans-Oct-2-Enoyl Coenzyme A Reductase | NADP+ + octanoyl-coa (n-c8:0coa) <=> H+ + NADPH + (2e)-octenoyl coenzyme a | mitochondrion | - | Pecr or Mecr | -
3-hydroxyacyl-CoA dehydratase (n-C8:0) | h2o + (2e)-octenoyl coenzyme a <=> (s)-3-hydroxyoctanoyl-coa | mitochondrion | - | Hadha | -
3-hydroxyacyl-CoA dehydrogenase (n-C8:0) | NAD+ + (s)-3-hydroxyoctanoyl-coa => H+ + NADH + 3-oxo-octanoyl coenzyme a | mitochondrion | - | Hadha or Ehhadh or Hadh or Hsd17b10 or Hadhb | -
acetyl-CoA C-acyltransferase (n-C8:0) | CoA + 3-oxo-octanoyl coenzyme a => acetyl-coa + hexanoyl-coa (n-c6:0coa) | mitochondrion | - | Acaa2 or Hadhb or Scp2 | -
acyl-CoA dehydrogenase (n-6,C10:1) | FAD + 4-cis-decenoyl-coa (c10:1 fatty acyl-coa, derived from c18:2) => FADH2 + 2-trans-4-cis-decadienoyl-coa | mitochondrion | - | Acadl or Acadvl or Acad9 | -
2,4 Dienoyl-CoA reductase (n-6,C10:1) | H+ + NADPH + 2-trans-4-cis-decadienoyl-coa <=> NADP+ + trans-3-decenoyl-CoA | mitochondrion | - | Decr1 | -
Beta oxidation fatty acid | h2o + CoA + NAD+ + trans-3-decenoyl-CoA => acetyl-coa + H+ + NADH + octanoyl-coa (n-c8:0coa) | mitochondrion | - | (Eci1 or LOC100773350 or Eci2) and Hadha and Hadhb | -
2, 4-Dienoyl Coenzyme A Reductase (NADPH) | H+ + NADH + 2-trans-4-cis-decadienoyl-coa => NAD+ + trans-3-decenoyl-CoA | mitochondrion | - | Decr1 or Decr2 | -
Acyl Coenzyme A Oxidase | o2 + 4-cis-decenoyl-coa (c10:1 fatty acyl-coa, derived from c18:2) => hydrogen peroxide + 2-trans-4-cis-decadienoyl-coa | mitochondrion | - | Acox1 | -
Dodecenoyl Coenzyme A Isomerase | 2 H+ + FAD + cis,cis-3,6-dodecadienoyl coenzyme a => FADH2 + (2-trans,6-cis)-dodeca-2,6-dienoyl-CoA | mitochondrion | - | Ech1 or Eci1 or Eci2 | -
3-hydroxyacyl-CoA dehydratase (n-6,C12:2) | h2o + (2-trans,6-cis)-dodeca-2,6-dienoyl-CoA <=> (3s)-3-hydroxydodec-cis-6-enoyl-coa | mitochondrion | - | Hadha | -
3-hydroxyacyl-CoA dehydrogenase (n-6,C12:1) | NAD+ + (3s)-3-hydroxydodec-cis-6-enoyl-coa => H+ + NADH + 3-oxolaur-6-cis-enoyl-coa | mitochondrion | - | Hadha or Hadh | -
acetyl-CoA C-acyltransferase (n-6,C12:1) | CoA + 3-oxolaur-6-cis-enoyl-coa => acetyl-coa + trans4decenoyl coenzyme a | mitochondrion | - | Acaa2 or Hadhb | -
acyl-CoA dehydrogenase (n-6,C10:1) | FAD + trans4decenoyl coenzyme a => FADH2 + cis2trans4decadienoyl coenzyme a | mitochondrion | - | Acadm or Acadl or Acadvl or Acad9 | -
3-hydroxyacyl-CoA dehydrogenase (n-6,C10:1) | H+ + NADH + cis2trans4decadienoyl coenzyme a => NAD+ + trans-3-decenoyl-CoA | mitochondrion | - | Hadha or Hadh | -
acetyl-CoA C-acyltransferase (n-6,C12:1) | CoA + 3-oxolaur-6-cis-enoyl-coa => acetyl-coa + 4-cis-decenoyl-coa (c10:1 fatty acyl-coa, derived from c18:2) | mitochondrion | - | Acaa2 or Hadhb | -
Fatty Acid Beta Oxidation (C14:2->C12:2), Mitochondrial | h2o + CoA + NAD+ + FAD + cis,cis-myristo-5,8-dienoyl coenzyme a => acetyl-coa + H+ + NADH + FADH2 + cis,cis-3,6-dodecadienoyl coenzyme a | mitochondrion | - | Acadvl and Hadha and Hadhb | -
acyl-CoA dehydrogenase (n-6,C14:2) | FAD + cis,cis-myristo-5,8-dienoyl coenzyme a => FADH2 + trans-2-cis,cis-5,8-tetradecatrienoyl coenzyme a | mitochondrion | - | Acadm or Acadl | -
3-hydroxyacyl-CoA dehydratase (n-6,C14:2) | h2o + trans-2-cis,cis-5,8-tetradecatrienoyl coenzyme a <=> 3(s)-hydroxy-5z,8z-tetradecadienoyl coenzyme a | mitochondrion | - | Hadha | -
3-hydroxyacyl-CoA dehydrogenase (n-6,C14:2) | NAD+ + 3(s)-hydroxy-5z,8z-tetradecadienoyl coenzyme a => H+ + NADH + 3-oxo-cis,cis-5,8-tetradecadienoyl-coa | mitochondrion | - | Hadha | -
acetyl-CoA C-acyltransferase (n-6,C14:2) | CoA + 3-oxo-cis,cis-5,8-tetradecadienoyl-coa => acetyl-coa + cis,cis-3,6-dodecadienoyl coenzyme a | mitochondrion | - | Acaa2 or Hadhb | -
Dodecenoyl Coenzyme A Isomerase | trans-2-cis,cis-5,8-tetradecatrienoyl coenzyme a <=> (3e,5z,8z)-tetradecatrienoyl coenzyme a | mitochondrion | - | Eci1 or Eci2 or Ehhadh | -
RE3000M | (3e,5z,8z)-tetradecatrienoyl coenzyme a <=> trans-2-cis,cis-4,8-tetradecatrienoyl coenzyme a | mitochondrion | - | Ech1 | -
2,4-Dienoyl Coenzyme A Reductase (NADPH) | H+ + NADPH + trans-2-cis,cis-4,8-tetradecatrienoyl coenzyme a <=> NADP+ + trans-3-cis-8-tetradecadienoyl coenzyme a | mitochondrion | - | Decr1 | -
Dodecenoyl Coenzyme A Isomerase | trans-2-cis-8-tetradecadienoyl coenzyme a <=> trans-3-cis-8-tetradecadienoyl coenzyme a | mitochondrion | - | Eci1 or Eci2 or Ehhadh | -
Acyl Coenzyme A Oxidase | o2 + cis,cis-myristo-5,8-dienoyl coenzyme a => hydrogen peroxide + trans-2-cis,cis-5,8-tetradecatrienoyl coenzyme a | mitochondrion | - | Acox1 | -
Medium-Chain Acyl Coenzyme A Dehydrogenase | o2 + 4z,7z,10z-hexadecatrienoyl coenzyme a => hydrogen peroxide + (2E,4Z,7Z,10Z)-hexadecatetraenoyl-CoA | mitochondrion | - | Acadvl or Acadl or Acadm or Acad9 | -
acetyl-CoA C-acyltransferase (n-3,C18:4) | CoA + 3-oxo-(6Z,9Z,12Z,15Z)-ocatadecatetraenoyl-CoA => acetyl-coa + (4Z,7Z,10Z,13Z)-hexadecatetraenoyl-CoA | mitochondrion | - | Acaa2 or Hadhb | -
acyl-CoA dehydrogenase (n-3,C16:4) | FAD + (4Z,7Z,10Z,13Z)-hexadecatetraenoyl-CoA => FADH2 + (2Z,4Z,7Z,10Z,13Z)-hexadecapentenoyl-CoA | mitochondrion | - | Acadl or Acadvl or Acad9 | -
2,4 Dienoyl-CoA reductase (n-3,C16:4) | H+ + NADPH + (2Z,4Z,7Z,10Z,13Z)-hexadecapentenoyl-CoA <=> NADP+ + (3Z,7Z,10Z,13Z)-hexadecatetraenoyl-CoA | mitochondrion | - | Decr1 | -
Dodecenoyl-CoA isomerase (n-3,C16:4) | 2,7,10,13-hexadecatetraenoyl coenzyme a <=> (3Z,7Z,10Z,13Z)-hexadecatetraenoyl-CoA | mitochondrion | - | Eci2 or Eci1 | -
acyl-CoA dehydrogenase (n-7,C14:1) | FAD + cis-7-tetradecenoyl-CoA <=> FADH2 + trans,cis-myristo-2,7-dienoyl coenzyme a | mitochondrion | - | Acadm or Acadl or Acadvl or Acad9 | -
3-hydroxyacyl-CoA dehydratase (n-7,C14:1) | h2o + trans,cis-myristo-2,7-dienoyl coenzyme a <=> (S)-3-hydroxy-(7Z)-tetradecenoyl-CoA | mitochondrion | - | Hadha | -
3-hydroxyacyl-CoA dehydrogenase (n-7,C14:1) | NAD+ + (S)-3-hydroxy-(7Z)-tetradecenoyl-CoA <=> H+ + NADH + 3-oxomyrist-7-enoyl coenzyme a | mitochondrion | - | Hsd17b10 or Hadha or Hadh | -
Beta oxidation fatty acid | h2o + CoA + NAD+ + FAD + cis-7-tetradecenoyl-CoA => acetyl-coa + H+ + NADH + FADH2 + (5e)c12:1 fatty acyl-coa, derived from c18:1 | mitochondrion | - | Acadl and Hadha and Hadhb | -
Beta oxidation fatty acid | h2o + CoA + NAD+ + FAD + (5e)c12:1 fatty acyl-coa, derived from c18:1 => acetyl-coa + H+ + NADH + FADH2 + trans-3-decenoyl-CoA | mitochondrion | - | (Acadm or Acadl or Acadvl) and Hadha and Hadhb | -
acyl-CoA dehydrogenase (n-5,C12:1) | FADH2 + (5z)-dodecenoyl-coa <=> FAD + trans,cis-dodeca-2,5-dienoyl coenzyme a | mitochondrion | - | Acadl or Acadvl or Acad9 | -
RE2915M | FADH2 + trans,cis-dodeca-2,5-dienoyl coenzyme a <=> FAD + (5z)-dodecenoyl-coa | mitochondrion | - | Acadm or Acadl or Acadsb or Acad11 | -
Fatty Acid Beta Oxidation (C12:1->C10:1), Mitochondrial | h2o + CoA + NAD+ + FAD + (5z)-dodecenoyl-coa => acetyl-coa + H+ + NADH + FADH2 + trans-3-decenoyl-CoA | mitochondrion | - | Acadm and Echs1 and Hadh and Acaa2 | -
Dodecenoyl Coenzyme A Isomerase | trans-dodec-2-enoyl-coa <=> (5z)-dodecenoyl-coa | mitochondrion | - | Ech1 or Eci1 or Eci2 | -
acyl-CoA dehydrogenase (n-3,C8:1) | FAD + 5-octenoyl coenzyme a => FADH2 + (2e,5z)-octadienoyl-coa | mitochondrion | - | Acads or Acadm or Acadsb or Acadl | -
3-hydroxyacyl-CoA dehydratase (n-3,C8:1) | h2o + (2e,5z)-octadienoyl-coa <=> 3(S)-hydroxy-(5Z)-Octenoyl-CoA | mitochondrion | - | Hadha | -
3-hydroxyacyl-CoA dehydrogenase (n-3,C8:1) | NAD+ + 3(S)-hydroxy-(5Z)-Octenoyl-CoA => H+ + NADH + 3-oxo-(5Z)-Octenoyl-CoA | mitochondrion | - | Hadha | -
acetyl-CoA C-acyltransferase (n-3,C8:1) | CoA + 3-oxo-(5Z)-Octenoyl-CoA => acetyl-coa + 3-hexenoyl coenzyme a | mitochondrion | - | Acaa2 or Hadhb | -
Fatty Acid Beta Oxidation (C8:1->C6:1), Mitochondrial | h2o + CoA + NAD+ + FAD + 5-octenoyl coenzyme a => acetyl-coa + H+ + NADH + FADH2 + 3-hexenoyl coenzyme a | mitochondrion | - | Acadm and Echs1 and Hadh and Acaa2 | -
3-hydroxyacyl-CoA dehydratase (n-3,C10:2) | h2o + 2-trans-7-cis-decadienoyl-coa <=> (S)-3-hydroxy-(7Z)-decanoyl-CoA | peroxisome | - | Hsd17b4 or Ehhadh | -
3-hydroxyacyl-CoA dehydrogenase (n-3,C10:2) | NAD+ + (S)-3-hydroxy-(7Z)-decanoyl-CoA => H+ + NADH + (S)-3-oxo-(7Z)-decanoyl-CoA | peroxisome | - | Hsd17b4 or Ehhadh | -
acetyl-CoA C-acyltransferase (n-3,C10:2) | CoA + (S)-3-oxo-(7Z)-decanoyl-CoA => acetyl-coa + 5-octenoyl coenzyme a | peroxisome | - | LOC100754813 or LOC100753943 | -
carnitine O-acetyltransferase, reverse direction, peroxisomal | acetyl-coa + l-carnitine <=> CoA + o acetylcarnitine c9h17no4 | peroxisome | 2.3.1.7 | Crat | -
Acetyl Coenzyme A C-Acyltransferase | CoA + 3-ketopalmitoleoyl-CoA <=> acetyl-coa + cis-7-tetradecenoyl-CoA | peroxisome | - | LOC100754813 or Scp2 | -
Acetyl Coenzyme A C-Acyltransferase | CoA + 3-oxomyrist-7-enoyl coenzyme a <=> acetyl-coa + (5z)-dodecenoyl-coa | peroxisome | - | LOC100754813 or Scp2 | -
Acetyl Coenzyme A C-Acyltransferase | 2 H+ + CoA + (6Z,9Z,12Z,15Z,18Z)-3-oxotetracosapentaenoyl-CoA(4-) <=> acetyl-coa + adrenyl coenzyme a | peroxisome | - | LOC100754813 or Scp2 | -
acyl-CoA oxidase (n-6,C22:4) | o2 + adrenyl coenzyme a => hydrogen peroxide + 2e,7z,10z,13z,16z-docosapentaenoyl-coa | peroxisome | - | Acox1 | -
3-hydroxyacyl-CoA dehydratase (n-6,C22:4) | h2o + 2e,7z,10z,13z,16z-docosapentaenoyl-coa <=> 3(s)-hydroxy-cis-15-tetracosaenoyl-coa | peroxisome | - | Hsd17b4 or Ehhadh | -
3-hydroxyacyl-CoA dehydrogenase (n-6,C22:4) | NAD+ + 3(s)-hydroxy-cis-15-tetracosaenoyl-coa => H+ + NADH + 3-oxo-cis-15-tetracosaenoyl-coa | peroxisome | - | Hsd17b4 or Ehhadh | -
acetyl-CoA C-acyltransferase (n-6,C22:4) | CoA + 3-oxo-cis-15-tetracosaenoyl-coa => acetyl-coa + c20:4-coa | peroxisome | - | LOC100754813 or LOC100753943 | -
acyl-CoA oxidase (n-6,C20:4) | o2 + c20:4-coa => hydrogen peroxide + 2-trans-cis,cis,cis,cis-4,8,11,14-eicosapentaenoyl-coa | peroxisome | - | Acox1 | -
3-hydroxyacyl-CoA dehydratase (n-6,C20:4) | h2o + 2-trans-cis,cis,cis,cis-4,8,11,14-eicosapentaenoyl-coa <=> (S)-3-hyroxy-(5Z,8Z,11Z,14Z)-eicosatetraenoyl-CoA | peroxisome | - | Hsd17b4 or Ehhadh | -
3-hydroxyacyl-CoA dehydrogenase (n-6,C20:4) | NAD+ + (S)-3-hyroxy-(5Z,8Z,11Z,14Z)-eicosatetraenoyl-CoA => H+ + NADH + 3-oxo-(5Z,8Z,11Z,14Z)-eicosatetraenoyl-CoA | peroxisome | - | Hsd17b4 or Ehhadh | -
acetyl-CoA C-acyltransferase (n-6,C20:4) | CoA + 3-oxo-(5Z,8Z,11Z,14Z)-eicosatetraenoyl-CoA => acetyl-coa + (3Z,6Z,9Z,12Z)-octadecatetraenoyl-CoA | peroxisome | - | LOC100754813 or LOC100753943 | -
Dodecenoyl-CoA isomerase (n-3,C18:4) | (3Z,6Z,9Z,12Z)-octadecatetraenoyl-CoA <=> (2Z,6Z,9Z,12Z)-octadecatetraenoyl-CoA | peroxisome | - | Eci2 or Ehhadh | -
3-hydroxyacyl-CoA dehydratase (n-6,C18:3) | h2o + (2Z,6Z,9Z,12Z)-octadecatetraenoyl-CoA <=> (S)-3-hydroxy-(6Z,9Z,12Z,15Z)-ocatadecatetraenoyl-CoA | peroxisome | - | Hsd17b4 or Ehhadh | -
3-hydroxyacyl-CoA dehydratase (n-3,C18:4) | h2o + (2Z,6Z,9Z,12Z,15Z)-octadecapentenoyl-CoA <=> (S)-3-hydroxy-(6Z,9Z,12Z,15Z)-ocatadecatetraenoyl-CoA | peroxisome | - | Hsd17b4 or Ehhadh | -
Enoyl Coenzyme A Hydratase | h2o + 2e,6z,9z,12z-octadecatetraenoyl coenzyme a <=> (S)-3-hydroxy-(6Z,9Z,12Z,15Z)-ocatadecatetraenoyl-CoA | peroxisome | - | Ehhadh | -
3-hydroxyacyl-CoA dehydrogenase (n-6,C18:3) | NAD+ + (S)-3-hydroxy-(6Z,9Z,12Z,15Z)-ocatadecatetraenoyl-CoA => H+ + NADH + 3-oxo-(6Z,9Z,12Z,15Z)-ocatadecatetraenoyl-CoA | peroxisome | - | Hsd17b4 or Ehhadh | -
acetyl-CoA C-acyltransferase (n-3,C18:4) | CoA + 3-oxo-(6Z,9Z,12Z,15Z)-ocatadecatetraenoyl-CoA => acetyl-coa + (4Z,7Z,10Z,13Z)-hexadecatetraenoyl-CoA | peroxisome | - | LOC100754813 or LOC100753943 | -
Beta oxidation of fatty acid | h2o [peroxisome] + o2 [peroxisome] + CoA [peroxisome] + NADPH [mitochondrion] + NAD+ [peroxisome] + (4Z,7Z,10Z,13Z)-hexadecatetraenoyl-CoA [peroxisome] => hydrogen peroxide [peroxisome] + acetyl-coa [peroxisome] + NADP+ [peroxisome] + NADH [peroxisome] + cis,cis,cis-5,8,11-tetradecatrienoyl-coa [peroxisome] | several | - | Acox1 and (Hsd17b4 or Ehhadh) and (Scp2 or LOC100753943 or LOC100754813) and Decr2 | -
acyl-CoA oxidase (n-3,C14:3) | o2 + cis,cis,cis-5,8,11-tetradecatrienoyl-coa => hydrogen peroxide + (2Z,5Z,8Z,11Z)-tetradecatetraenoyl-CoA | peroxisome | - | Acox1 | -
3-hydroxyacyl-CoA dehydratase (n-3,C14:3) | h2o + (2Z,5Z,8Z,11Z)-tetradecatetraenoyl-CoA <=> (S)-3-hydroxy-(5Z,8Z,11Z)-tetradecatrienoyl-CoA | peroxisome | - | Hsd17b4 or Ehhadh | -
3-hydroxyacyl-CoA dehydrogenase (n-3,C14:3) | NAD+ + (S)-3-hydroxy-(5Z,8Z,11Z)-tetradecatrienoyl-CoA => H+ + NADH + 3-oxo-(5Z,8Z,11Z)-tetradecatrienoyl-CoA | peroxisome | - | Hsd17b4 or Ehhadh | -
acetyl-CoA C-acyltransferase (n-3,C14:3) | CoA + 3-oxo-(5Z,8Z,11Z)-tetradecatrienoyl-CoA => acetyl-coa + cis,cis,cis-3,6,9-dodecatrienoyl-coa | peroxisome | - | LOC100754813 or LOC100753943 | -
Dodecenoyl-CoA isomerase (n-3,C12:3) | cis,cis,cis-3,6,9-dodecatrienoyl-coa <=> (2e,6z,9z)-dodecatrienoyl-coa | peroxisome | - | Eci2 or Ehhadh | -
3-hydroxyacyl-CoA dehydratase (n-3,C12:3) | h2o + (2e,6z,9z)-dodecatrienoyl-coa <=> (S)-3-hydroxy-(6Z,9Z)-dodecadienoyl-CoA | peroxisome | - | Hsd17b4 or Ehhadh | -
3-hydroxyacyl-CoA dehydrogenase (n-3,C12:3) | NAD+ + (S)-3-hydroxy-(6Z,9Z)-dodecadienoyl-CoA => H+ + NADH + (S)-3-hydroxy-(6Z,9Z)-dodecadienoyl-CoA | peroxisome | - | Hsd17b4 or Ehhadh | -
acetyl-CoA C-acyltransferase (n-3,C12:3) | CoA + (S)-3-hydroxy-(6Z,9Z)-dodecadienoyl-CoA => acetyl-coa + (4z,7z)-decadienoyl-coa | peroxisome | - | LOC100754813 or LOC100753943 | -
Beta oxidation of fatty acid | h2o + o2 + CoA + NADPH + NAD+ + (4z,7z)-decadienoyl-coa => hydrogen peroxide + acetyl-coa + NADP+ + NADH + 5-octenoyl coenzyme a | peroxisome | - | Acox1 and (Hsd17b4 or Ehhadh or Eci2) and (Scp2 or LOC100753943 or LOC100754813) and Decr2 | -
acyl-CoA oxidase (n-3,C8:1) | o2 + 5-octenoyl coenzyme a => hydrogen peroxide + (2e,5z)-octadienoyl-coa | peroxisome | - | Acox1 | -
3-hydroxyacyl-CoA dehydratase (n-3,C8:1) | h2o + (2e,5z)-octadienoyl-coa <=> 3(S)-hydroxy-(5Z)-Octenoyl-CoA | peroxisome | - | Hsd17b4 or Ehhadh | -
3-hydroxyacyl-CoA dehydrogenase (n-3,C8:1) | NAD+ + 3(S)-hydroxy-(5Z)-Octenoyl-CoA => H+ + NADH + 3-oxo-(5Z)-Octenoyl-CoA | peroxisome | - | Hsd17b4 or Ehhadh | -
acetyl-CoA C-acyltransferase (n-3,C8:1) | CoA + 3-oxo-(5Z)-Octenoyl-CoA => acetyl-coa + 3-hexenoyl coenzyme a | peroxisome | - | LOC100754813 or LOC100753943 | -
Dodecenoyl-CoA isomerase (n-3,C8:1) | trans-hex-2-enoyl-coa <=> 3-hexenoyl coenzyme a | peroxisome | - | Eci2 or Ehhadh | -
Beta oxidation of fatty acid | l-carnitine + 5-octenoyl coenzyme a => CoA + c8:1fatty acyl-carnitine, derived from c18:3 | peroxisome | - | Crat or Crot | -
Beta oxidation of fatty acid | c8:1fatty acyl-carnitine, derived from c18:3 [peroxisome] => c8:1fatty acyl-carnitine, derived from c18:3 [cytosol] | several | - | - | -
Beta oxidation of fatty acid | c8:1fatty acyl-carnitine, derived from c18:3 [cytosol] => c8:1fatty acyl-carnitine, derived from c18:3 [mitochondrion] | several | - | Slc25a20 | -
C8:1 (from C18:3) transport into the mitochondria | CoA + c8:1fatty acyl-carnitine, derived from c18:3 => l-carnitine + 5-octenoyl coenzyme a | mitochondrion | - | Cpt2 | -
Carnitine O-Acetyltransferase | CoA + tetradecanoylcarnitine <=> l-carnitine + tetradecanoyl-coa (n-c14:0coa) | mitochondrion | - | Crat or Cpt2 | -
Palmitoyl Coenzyme A:L-Carnitine O-Palmitoyltransferase | 2 H+ + l-carnitine + hexadec-2-enoyl-CoA <=> CoA + L-Palmitoylcarnitine | mitochondrion | - | Cpt1a or Cpt2 | -
Palmitoyl-CoA:L-carnitine O-palmitoyltransferase Fatty acid metabolism EC:2.3.1.21 | CoA + L-Palmitoylcarnitine => l-carnitine + palmitoyl-coa (n-c16:0coa) | mitochondrion | 2.3.1.21 | Cpt1a and Cpt2 | -
Fatty Acid Beta Oxidation (C16->C16Oh), Mitochondrial | h2o + FAD + palmitoyl-coa (n-c16:0coa) => FADH2 + 3-hydroxyhexadecanoylcoa | mitochondrion | - | Acadvl and Hadha | -
(S)-3-Hydroxyhexadecanoyl-CoA:NAD+ oxidoreductase Fatty acid elongation in mitochondria / Fatty acid metabolism EC:1.1.1.211 EC:1.1.1.35 | NAD+ + 3-hydroxyhexadecanoylcoa => H+ + NADH + 3-oxohexadecanoyl-coa | mitochondrion | - | Hadha or Ehhadh or Hadh | -
myristoyl-CoA:acetylCoA C-myristoyltransferase Fatty acid elongation in mitochondria / Fatty acid metabolism EC:2.3.1.16 | CoA + 3-oxohexadecanoyl-coa => acetyl-coa + tetradecanoyl-coa (n-c14:0coa) | mitochondrion | - | Hadhb or Scp2 | -
acyl-CoA dehydrogenase (n-C14:0) | FAD + tetradecanoyl-coa (n-c14:0coa) => FADH2 + (2e)-tetradecenoyl coenzyme a | mitochondrion | - | Acadm or Acadl or Acadvl or Acad9 | -
3-hydroxyacyl-CoA dehydratase (n-C14:0) | h2o + (2e)-tetradecenoyl coenzyme a <=> (s)-3-hydroxytetradecanoyl-coa | mitochondrion | - | Hadha or Echs1 or Ehhadh | -
3-hydroxyacyl-CoA dehydrogenase (n-C14:0) | NAD+ + (s)-3-hydroxytetradecanoyl-coa => H+ + NADH + 3-oxotetradecanoyl-coa | mitochondrion | - | Hadha or Ehhadh or Hadh or Hsd17b10 or Hadhb | -
acetyl-CoA C-acyltransferase (n-C14:0) | CoA + 3-oxotetradecanoyl-coa => acetyl-coa + dodecanoyl-coa (n-c12:0coa) | mitochondrion | - | Acaa2 or Hadhb or Scp2 | -
acyl-CoA dehydrogenase (n-C12:0) | FAD + dodecanoyl-coa (n-c12:0coa) => FADH2 + trans-dodec-2-enoyl-coa | mitochondrion | - | Acadm or Acadl or Acadvl | -
3-hydroxyacyl-CoA dehydratase (n-C12:0) | h2o + trans-dodec-2-enoyl-coa <=> (s)-3-hydroxydodecanoyl-coa | mitochondrion | - | Hadha | -
3-hydroxyacyl-CoA dehydrogenase (n-C12:0) | NAD+ + (s)-3-hydroxydodecanoyl-coa => H+ + NADH + 3-oxododecanoyl-coa | mitochondrion | - | Hadha or Ehhadh or Hadh or Hsd17b10 or Hadhb | -
acetyl-CoA C-acyltransferase (n-C12:0) | CoA + 3-oxododecanoyl-coa => acetyl-coa + decanoyl-coa (n-c10:0coa) | mitochondrion | - | Acaa2 or Hadhb | -
mitochondrial acyl-CoA thioesterase (C10:0) | h2o + decanoyl-coa (n-c10:0coa) => CoA + H+ + decanoate (n-c10:0) | mitochondrion | - | Acot7 or Them4 or Acot13 | -
fatty-acid--CoA ligase (n-C10:0), mitochondrial | CoA + atp c10h12n5o13p3 + decanoate (n-c10:0) => amp c10h12n5o7p + diphosphate + decanoyl-coa (n-c10:0coa) | mitochondrion | - | LOC100767739 or LOC100755056 or Acsm3 or LOC100767354 or LOC100755162 | -
acyl-CoA dehydrogenase (n-C10:0) | FAD + decanoyl-coa (n-c10:0coa) => FADH2 + trans-dec-2-enoyl-coa | mitochondrion | - | Acadm or Acadl or Acadvl | -
dodecenoyl-Coenzyme A delta isomerase | trans-dodec-2-enoyl-coa <=> 3Z-dodecenoyl-CoA | mitochondrion | - | Eci1 or LOC100773350 or Eci2 | -
Beta oxidation fatty acid | h2o + CoA + NAD+ + 3Z-dodecenoyl-CoA => acetyl-coa + H+ + NADH + decanoyl-coa (n-c10:0coa) | mitochondrion | - | (Eci1 or LOC100773350 or Eci2) and Hadha and Hadhb | -
trans-Dodec-2-enoyl-CoA reductase Fatty acid elongation in mitochondria EC:1.3.1.38 | NADP+ + dodecanoyl-coa (n-c12:0coa) <=> H+ + NADPH + trans-dodec-2-enoyl-coa | mitochondrion | - | Pecr or Mecr | -
trans-Tetradec-2-enoyl-CoA reductase Fatty acid elongation in mitochondria EC:1.3.1.38 | NADP+ + tetradecanoyl-coa (n-c14:0coa) <=> H+ + NADPH + (2e)-tetradecenoyl coenzyme a | mitochondrion | - | Pecr or Mecr | -
Beta oxidation of long chain fatty acid | h2o + CoA + NAD+ + FAD + tetradecanoyl-coa (n-c14:0coa) => acetyl-coa + H+ + NADH + FADH2 + dodecanoyl-coa (n-c12:0coa) | mitochondrion | - | Acadl and (Echs1 or Hadh or Hadha) and (Acaa2 or Hadhb) | -
Palmitoyl Coenzyme A:Oxygen 2-Oxidoreductase | FAD + palmitoyl-coa (n-c16:0coa) => FADH2 + trans-hexadec-2-enoyl-coa | mitochondrion | - | Acadm or Acadl or Acadvl or Acad9 | -
3-hydroxyacyl-CoA dehydratase (n-C16:0) | h2o + trans-hexadec-2-enoyl-coa <=> (s)-3-hydroxyhexadecanoyl-coa | mitochondrion | - | Hadha | -
3-hydroxyacyl-CoA dehydrogenase (n-C16:0) | NAD+ + (s)-3-hydroxyhexadecanoyl-coa => H+ + NADH + 3-oxohexadecanoyl-coa | mitochondrion | - | Hsd17b10 or Hadha or Hadh | -
Beta Oxidation Fatty Acid | 4 h2o + 4 CoA + 4 NAD+ + 3 FAD + trans-hexadec-2-enoyl-coa => 4 acetyl-coa + 4 H+ + 4 NADH + 3 FADH2 + octanoyl-coa (n-c8:0coa) | mitochondrion | - | Acadm or Acads | -
Trans-Hexadec-2-Enoyl Coenzyme A Reductase | NADP+ + palmitoyl-coa (n-c16:0coa) <=> H+ + NADPH + trans-hexadec-2-enoyl-coa | mitochondrion | - | Pecr or Mecr | -
acyl-CoA oxidase (n-3,C10:2) | o2 + (4z,7z)-decadienoyl-coa => hydrogen peroxide + 2-trans-4-cis-7-cis-decatrienoyl-coa | peroxisome | - | Acox1 | -
2,4 Dienoyl-CoA reductase (n-3,C10:2) | H+ + NADPH + 2-trans-4-cis-7-cis-decatrienoyl-coa <=> NADP+ + (3z,7z)-decadienoyl-coa | peroxisome | - | Decr2 or Pecr | -
Dodecenoyl-CoA isomerase (n-3,C10:2) | 2-trans-7-cis-decadienoyl-coa <=> (3z,7z)-decadienoyl-coa | peroxisome | - | Eci2 or Ehhadh | -
Fatty Acid Beta Oxidation (C12:3->C10:2), Peroxisomal | h2o + CoA + NAD+ + (2e,6z,9z)-dodecatrienoyl-coa => H+ + acetyl-coa + NADH + (4z,7z)-decadienoyl-coa | peroxisome | - | (Hsd17b4 or Ehhadh) and (Scp2 or LOC100753943 or LOC100754813) | -
Beta oxidation of fatty acid | h2o + CoA + NAD+ + cis,cis,cis-3,6,9-dodecatrienoyl-coa => H+ + acetyl-coa + NADH + (4z,7z)-decadienoyl-coa | peroxisome | - | Hsd17b4 or (Ehhadh and Scp2) or LOC100753943 or LOC100754813 | -
acyl-CoA oxidase (n-3,C16:4) | o2 + (4Z,7Z,10Z,13Z)-hexadecatetraenoyl-CoA => hydrogen peroxide + (2Z,4Z,7Z,10Z,13Z)-hexadecapentenoyl-CoA | peroxisome | - | Acox1 | -
2,4 Dienoyl-CoA reductase (n-3,C16:4) | H+ + NADPH + (2Z,4Z,7Z,10Z,13Z)-hexadecapentenoyl-CoA <=> NADP+ + (3Z,7Z,10Z,13Z)-hexadecatetraenoyl-CoA | peroxisome | - | Decr2 or Pecr | -
Dodecenoyl-CoA isomerase (n-3,C16:4) | (3Z,7Z,10Z,13Z)-hexadecatetraenoyl-CoA <=> (2Z,7Z,10Z,13Z)-hexadecatetraenoyl-CoA | peroxisome | - | Eci2 or Ehhadh | -
3-hydroxyacyl-CoA dehydratase (n-3,C16:3) | h2o + (2Z,7Z,10Z,13Z)-hexadecatetraenoyl-CoA <=> (S)-3-hydroxy-(7Z,10Z,13Z)-hexadecatrienoyl-CoA | peroxisome | - | Hsd17b4 or Ehhadh | -
3-hydroxyacyl-CoA dehydrogenase (n-3,C16:3) | NAD+ + (S)-3-hydroxy-(7Z,10Z,13Z)-hexadecatrienoyl-CoA => H+ + NADH + 3-oxo-(7Z,10Z,13Z)-hexadecatrienoyl-CoA | peroxisome | - | Hsd17b4 or Ehhadh | -
acetyl-CoA C-acyltransferase (n-3,C16:3) | CoA + 3-oxo-(7Z,10Z,13Z)-hexadecatrienoyl-CoA => acetyl-coa + cis,cis,cis-5,8,11-tetradecatrienoyl-coa | peroxisome | - | LOC100754813 or LOC100753943 | -
acetyl-CoA C-acyltransferase (n-6,C18:3) | CoA + 3-oxo-(6Z,9Z,12Z,15Z)-ocatadecatetraenoyl-CoA => acetyl-coa + 4z,7z,10z-hexadecatrienoyl coenzyme a | peroxisome | - | LOC100754813 or LOC100753943 or Scp2 | -
acyl-CoA oxidase (n-6,C16:3) | o2 + 4z,7z,10z-hexadecatrienoyl coenzyme a => hydrogen peroxide + (2Z,4Z,7Z,10Z)-hexadecatetraenoyl-CoA | peroxisome | - | Acox1 | -
2,4 Dienoyl-CoA reductase (n-6,C16:3) | H+ + NADPH + (2Z,4Z,7Z,10Z)-hexadecatetraenoyl-CoA <=> NADP+ + 3z,7z,10z-hexadecatrienoyl coenzyme a | peroxisome | - | Decr2 or Pecr | -
Dodecenoyl-CoA isomerase (n-6,C16:3) | trans,cis,cis-2,7,10-hexadecatrienoyl-coa <=> 3z,7z,10z-hexadecatrienoyl coenzyme a | peroxisome | - | Eci2 or Ehhadh | -
2,4-Dienoyl Coenzyme A Reductase (NADPH) | H+ + NADPH + (2E,4Z,7Z,10Z)-hexadecatetraenoyl-CoA <=> NADP+ + 3z,7z,10z-hexadecatrienoyl coenzyme a | peroxisome | - | Decr2 | -
Fatty Acid Beta Oxidation (C16:4->C16:3), Peroxisomal | H+ + NADPH + (2Z,4Z,7Z,10Z)-hexadecatetraenoyl-CoA => NADP+ + 3,7,10-hexadecatrienoyl coenzyme a | peroxisome | - | Decr2 | -
Isomerization (C16:3), Peroxisomal | 3,7,10-hexadecatrienoyl coenzyme a => 2,7,10-hexadecatrienoyl coenzyme a | peroxisome | - | Ehhadh or Eci2 | -
Fatty Acid Beta Oxidation (C16:3->C14:2), Peroxisomal | h2o + CoA + NAD+ + 2,7,10-hexadecatrienoyl coenzyme a => H+ + acetyl-coa + NADH + cis,cis-myristo-5,8-dienoyl coenzyme a | peroxisome | - | Ehhadh and Hsd17b4 and LOC100754813 | -
acyl-CoA oxidase (n-6,C14:2) | o2 + cis,cis-myristo-5,8-dienoyl coenzyme a => hydrogen peroxide + trans-2-cis,cis-5,8-tetradecatrienoyl coenzyme a | peroxisome | - | Acox1 | -
RE1518X | FAD + cis,cis-myristo-5,8-dienoyl coenzyme a <=> FADH2 + trans-2-cis,cis-5,8-tetradecatrienoyl coenzyme a | peroxisome | - | Acox1 or Acox3 | -
3-hydroxyacyl-CoA dehydratase (n-6,C14:2) | h2o + trans-2-cis,cis-5,8-tetradecatrienoyl coenzyme a <=> 3(s)-hydroxy-5z,8z-tetradecadienoyl coenzyme a | peroxisome | - | Hsd17b4 or Ehhadh | -
3-hydroxyacyl-CoA dehydrogenase (n-6,C14:2) | NAD+ + 3(s)-hydroxy-5z,8z-tetradecadienoyl coenzyme a => H+ + NADH + 3-oxo-cis,cis-5,8-tetradecadienoyl-coa | peroxisome | - | Hsd17b4 or Ehhadh | -
acetyl-CoA C-acyltransferase (n-6,C14:2) | CoA + 3-oxo-cis,cis-5,8-tetradecadienoyl-coa => acetyl-coa + cis,cis-3,6-dodecadienoyl coenzyme a | peroxisome | - | LOC100754813 or LOC100753943 | -
Dodecenoyl-CoA isomerase (n-6,C14:2) | (2-trans,6-cis)-dodeca-2,6-dienoyl-CoA <=> cis,cis-3,6-dodecadienoyl coenzyme a | peroxisome | - | Eci2 or Ehhadh | -
Isomerization (C12:2), Peroxisomal | cis,cis-3,6-dodecadienoyl coenzyme a => 2,6-dodecadienoyl coenzyme a | peroxisome | - | Ehhadh or Eci2 | -
Fatty Acid Beta Oxidation (C12:2->C10:1), Peroxisomal | h2o + CoA + NAD+ + 2,6-dodecadienoyl coenzyme a => H+ + acetyl-coa + NADH + 4-cis-decenoyl-coa (c10:1 fatty acyl-coa, derived from c18:2) | peroxisome | - | Ehhadh and Hsd17b4 and LOC100754813 | -
acyl-CoA oxidase (n-6,C10:1) | o2 + 4-cis-decenoyl-coa (c10:1 fatty acyl-coa, derived from c18:2) => hydrogen peroxide + 2-trans-4-cis-decadienoyl-coa | peroxisome | - | Acox1 | -
2,4 Dienoyl-CoA reductase (n-6,C10:1) | H+ + NADPH + 2-trans-4-cis-decadienoyl-coa <=> NADP+ + trans-3-decenoyl-CoA | peroxisome | - | Decr2 or Pecr | -
Dodecenoyl-CoA isomerase (n-6,C10:1) | trans-dec-2-enoyl-coa <=> trans-3-decenoyl-CoA | peroxisome | - | Eci2 or Ehhadh | -
RE1519X | FAD + 4-cis-decenoyl-coa (c10:1 fatty acyl-coa, derived from c18:2) <=> FADH2 + 2-trans-4-cis-decadienoyl-coa | peroxisome | - | Acox1 or Acox3 | -
Acyl Coenzyme A Oxidase | 4-cis-decenoyl-coa (c10:1 fatty acyl-coa, derived from c18:2) => 2 H+ + 2-trans-4-cis-decadienoyl-coa | peroxisome | - | Acox3 or Acox1 | -
Dodecenoyl Coenzyme A Isomerase | o2 + 2 H+ + cis,cis-3,6-dodecadienoyl coenzyme a => hydrogen peroxide + (2-trans,6-cis)-dodeca-2,6-dienoyl-CoA | peroxisome | - | Ehhadh or Eci1 or Eci2 | -
3-hydroxyacyl-CoA dehydratase (n-6,C12:2) | h2o + (2-trans,6-cis)-dodeca-2,6-dienoyl-CoA <=> (3s)-3-hydroxydodec-cis-6-enoyl-coa | peroxisome | - | Hsd17b4 or Ehhadh | -
3-hydroxyacyl-CoA dehydrogenase (n-6,C12:1) | NAD+ + (3s)-3-hydroxydodec-cis-6-enoyl-coa => H+ + NADH + 3-oxolaur-6-cis-enoyl-coa | peroxisome | - | Hsd17b4 or Ehhadh | -
acetyl-CoA C-acyltransferase (n-6,C12:1) | CoA + 3-oxolaur-6-cis-enoyl-coa => acetyl-coa + 4-cis-decenoyl-coa (c10:1 fatty acyl-coa, derived from c18:2) | peroxisome | - | LOC100754813 or LOC100753943 | -
Acyl Coenzyme A Oxidase | o2 + 4z,7z,10z-hexadecatrienoyl coenzyme a => hydrogen peroxide + (2E,4Z,7Z,10Z)-hexadecatetraenoyl-CoA | peroxisome | - | Acox3 or Acox1 | -
Fatty Acid Beta Oxidation (C18:4->C16:3), Peroxisomal | h2o + CoA + NAD+ + (2Z,6Z,9Z,12Z)-octadecatetraenoyl-CoA => H+ + acetyl-coa + NADH + 4,7,10-hexadecatrienoyl coenzyme a | peroxisome | - | Ehhadh and Hsd17b4 and (Scp2 or LOC100753943 or LOC100754813) | -
Fatty Acid Beta Oxidation (C16:3->C16:4), Peroxisomal | o2 + 4,7,10-hexadecatrienoyl coenzyme a => hydrogen peroxide + (2Z,4Z,7Z,10Z)-hexadecatetraenoyl-CoA | peroxisome | - | Acox1 | -
Acyl Coenzyme A Oxidase | o2 + c20:4-coa => hydrogen peroxide + 2-trans-cis,cis,cis,cis-4,8,11,14-eicosapentaenoyl coenzyme a | peroxisome | - | Acox3 or Acox1 | -
2,4-Dienoyl Coenzyme A Reductase (NADPH) | H+ + NADPH + 2-trans-cis,cis,cis,cis-4,8,11,14-eicosapentaenoyl coenzyme a <=> NADP+ + trans-3-cis-8,11,14-eicosatetraenoyl coenzyme a | peroxisome | - | Decr2 | -